Exchange and demand reactions in an organism or community that the file does not name
Subsystem of P3_C9 (Mvgnu/glyclact), a genome-scale metabolic model of an organism or community that the file does not name. It holds 17 reactions.

Boundary reactions, extracellular space, both ways: Trans 4 Hydroxy L proline; D-Allose; D-Galacturonate; L-Lyxose; D-Malate; Propanoyl phosphate; L-Rhamnose; Salicylate; Alpha,alpha'-Trehalose 6-phosphate.
Boundary reactions, cytosol, leaves the system: 5-Methylthio-5-deoxy-D-ribulose 1-phosphate; 2-Octaprenyl-6-hydroxyphenol; P-Cresol; 5'-deoxyribose; Aminoacetaldehyde; S-Adenosyl-4-methylthio-2-oxobutanoate; Heme O C49H56FeN4O5; Siroheme.